One subsystem of ec042 (PaulineGHG/aucomana), a genome-scale metabolic model of an organism or community that the file does not name: 3 reactions and 3 genes.

- (7R,8S)-diaminononanoate + CO2 + ATP -> dethiobiotin + phosphate + ADP + 3 H+ in the cytosol. dethiobiotin synthetase, encoded by (EC042_1741) or (EC042_0861).
- S-adenosyl-L-methionine + a sulfurated + dethiobiotin + 2 a reduced [2Fe-2S] ferredoxin + H+ -> an unsulfurated + 4,5-secobiotin + 5'-deoxyadenosine + L-methionine + 2 an oxidized [2Fe-2S] ferredoxin in the cytosol. biotin synthetase, encoded by EC042_0858.
- 4,5-secobiotin + S-adenosyl-L-methionine -> L-methionine + biotin + 5'-deoxyadenosine + H+ in the cytosol. biotin synthetase, encoded by EC042_0858.

Genes: EC042_1741, EC042_0861, EC042_0858

Subsystem: biotin biosynthesis from 8-amino-7-oxononanoate II